De Novo Triacylglycerol Biosynthesis TG(19:0/i-22:0/i-19:0) (SMP0101752, PW102792)

Organism: Mus musculus
Category: Metabolic
Propagated by homology from PW034469

Reactions and transport:
1. NADH + Dihydroxyacetone phosphate + Hydrogen Ion => NAD + Glycerol 3-phosphate; enzyme: Glycerol-3-phosphate dehydrogenase [NAD(+)], cytoplasmic (Gpd1)
2. Nonadecanoyl-CoA + Glycerol 3-phosphate => Coenzyme A + LPA(19:0/0:0); enzyme: Glycerol-3-phosphate acyltransferase 1, mitochondrial (Gpam)
3. Transport: LPA(19:0/0:0) [Mitochondrial Outer Membrane] => LPA(19:0/0:0) [Endoplasmic Reticulum Membrane]
4. Isodocosanoyl-CoA + LPA(19:0/0:0) => Coenzyme A + PA(19:0/i-22:0); enzyme: 1-acyl-sn-glycerol-3-phosphate acyltransferase beta (Agpat2)
5. PA(19:0/i-22:0) + Water => DG(19:0/i-22:0/0:0) + Phosphate; enzyme: Phosphatidate phosphatase LPIN1 (Lpin1)
6. DG(19:0/i-22:0/0:0) + Isononadecanoyl-CoA => Coenzyme A + TG(19:0/i-22:0/i-19:0); enzyme: Diacylglycerol O-acyltransferase 1 (Dgat1)

Linked pathways:
Glycolysis via Dihydroxyacetone phosphate

Proteins:
Diacylglycerol O-acyltransferase 1 (Dgat1, Q9Z2A7); Glycerol-3-phosphate acyltransferase 1, mitochondrial (Gpam, Q61586); Phosphatidate phosphatase LPIN1 (Lpin1, Q91ZP3); 1-acyl-sn-glycerol-3-phosphate acyltransferase beta (Agpat2, Q8K3K7); Glycerol-3-phosphate dehydrogenase [NAD(+)], cytoplasmic (Gpd1, P13707)

Metabolites:
Coenzyme A; DG(19:0/i-22:0/0:0); Dihydroxyacetone phosphate; Glycerol 3-phosphate; Hydrogen Ion; Isodocosanoyl-CoA; Isononadecanoyl-CoA; LPA(19:0/0:0); NAD; NADH; Nonadecanoyl-CoA; PA(19:0/i-22:0); Phosphate; TG(19:0/i-22:0/i-19:0); Water

Description:
A triglyceride (TG, triacylglycerol, TAG, or triacylglyceride) is an ester derived from glycerol and three fatty acids. Triglycerides are the main constituents of body fat in humans and other animals, as well as vegetable fat. They are also present in the blood to enable the bidirectional transference of adipose fat and blood glucose from the liver, and are a major component of human skin oils (Wikipedia). De novo biosynthesis of triglycerides is also known as the phosphatidic acid pathway, and it is mainly associated with the liver and adipose tissue. All membrane-localized enzymes are coloured dark green in the image. First, dihydroxyacetone phosphate (or glycerone phosphate) from glycolysis is used by the cytosolic enzyme glycerol-3-phosphate dehydrogenase [NAD(+)] to synthesize sn-glycerol 3-phosphate. Second, the mitochondrial outer membrane enzyme glycerol-3-phosphate acyltransferase esterifies an acyl-group to the sn-1 position of sn-glycerol 3-phosphate to form 1-acyl-sn-glycerol 3-phosphate (lysophosphatidic acid or LPA). The next three steps are localized to the endoplasmic reticulum membrane. The enzyme 1-acyl-sn-glycerol-3-phosphate acyltransferase converts LPA into phosphatidic acid (1,2-diacyl-sn-glycerol 3-phosphate) by esterifying an acyl-group to the sn-2 position of the glycerol backbone. Next, magnesium-dependent phosphatidate phosphatase catalyzes the conversion of phosphatidic acid into diacylglycerol. Last, the enzyme diacylglycerol O-acyltransferase synthesizes triacylglycerol from diacylglycerol and a fatty acyl-CoA.

References:
PMID 8944226